Peptidoglycan biosynthesis in Desulfovibrio desulfuricans
Subsystem of Desulfovibrio desulfuricans G20 (ModelSEED/ProjectNotebooks), a genome-scale metabolic model of Desulfovibrio desulfuricans. It holds 6 reactions and 4 genes.
The model file names no subsystems; reactions are grouped by the subsystem or pathway that their identifiers have in BiGG, VMH, KEGG or MetaCyc, so a group may be only a fragment of its pathway.

reaction | equation | compartment | EC | gene rule | PMID
Undecaprenyl-diphosphate phosphohydrolase | H2O + Bactoprenyl diphosphate -> Phosphate + H+ + Undecaprenylphosphate | cytosol | 3.6.1.27 | peg_1279 | -
UDPMurAc(oyl-L-Ala-D-gamma-Glu-L-Lys-D-Ala-D-Ala):undecaprenyl- | UDP-N-acetylmuramoyl-L-alanyl-D-glutamyl-6-carboxy-L-lysyl-D-alanyl- D-alanine + Undecaprenylphosphate <-> Undecaprenyl-diphospho-N-acetylmuramoyl-L-alanyl-D-glutamyl-meso-2-6-diaminopimeloyl-D-alanyl-D-alanine + UMP | cytosol | 2.7.8.13 | peg_868 | -
UDPMurAc(oyl-L-Ala-D-gamma-Glu-L-Lys-D-Ala-D-Ala):undecaprenyl- | UDPMurAc(oyl-L-Ala-D-gamma-Glu-L-Lys-D-Ala-D-Ala) + Undecaprenylphosphate <-> MurAc(oyl-L-Ala-D-gamma-Glu-L-Lys-D-Ala-D-Ala)-diphospho- undecaprenol + UMP | cytosol | 2.7.8.13 | peg_868 | -
UDP-N-acetylglucosamine-N-acetylmuramyl-(pentapeptide)pyrophosphoryl-undecaprenol N-acetylglucosamine transferase | UDP-N-acetylglucosamine + MurAc(oyl-L-Ala-D-gamma-Glu-L-Lys-D-Ala-D-Ala)-diphospho- undecaprenol <-> Undecaprenyl-diphospho-N-acetylmuramoyl-(N-acetylglucosamine)-L-alanyl-gamma-D-glutamyl-L-lysyl-D-alanyl-D-alanine + UDP | cytosol | 2.4.1.227 | peg_871 | -
Undecaprenyl-diphospho-N-acetylmuramoyl-(N-acetylglucosamine)- | Undecaprenyl-diphospho-N-acetylmuramoyl-(N-acetylglucosamine)-L-alanyl-gamma-D-glutamyl-L-lysyl-D-alanyl-D-alanine + NH3 + ATP -> Phosphate + Undecaprenyl-diphospho-N-acetylmuramoyl-(N-acetylglucosamine)-L-alanyl-D-isoglutaminyl-L-lysyl-D-alanyl-D-alanine + ADP + H+ | cytosol | 6.3.5.- | peg_760 | -
UDP-N-acetylglucosamine-N-acetylmuramyl-(pentapeptide)pyrophosphoryl-undecaprenol N-acetylglucosamine transferase | Undecaprenyl-diphospho-N-acetylmuramoyl-L-alanyl-D-glutamyl-meso-2-6-diaminopimeloyl-D-alanyl-D-alanine + UDP-N-acetylglucosamine <-> Undecaprenyl-diphospho-N-acetylmuramoyl--N-acetylglucosamine-L-ala-D-glu-meso-2-6-diaminopimeloyl-D-ala-D-ala + UDP | cytosol | 2.4.1.227 | peg_871 | -

Genes: peg_871, peg_760, peg_1279, peg_868